Pseudomonas_fluorescens_PfO-1_SEED_model (yw595/SEED): Riboflavin, FMN and FAD metabolism
Organism: Pseudomonas fluorescens
8 reactions and 8 genes.

1. GTP 7,8-8,9-dihydrolase (pyrophosphate-forming), EC 3.5.4.25
   3 H2O + GTP -> PPi + Formate + H+ + 2,5-Diamino-6-(5'-phosphoribosylamino)-4-pyrimidineone  (cytosol)
   Genes: (peg.2640) or (peg.5425) or (peg.5430)

2. 2,5-Diamino-6-hydroxy-4-(5-phosphoribosylamino)-pyrimidine, EC 3.5.4.26
   H2O + H+ + 2,5-Diamino-6-(5'-phosphoribosylamino)-4-pyrimidineone -> NH3 + 5-Amino-6--5-phosphoribosylaminouracil  (cytosol)
   Genes: peg.5432

3. 5-amino-6-(5-phosphoribitylamino)uracil:NADP+ 1'-oxidoreductase, EC 1.1.1.193
   NADP + 5-Amino-6--5-phosphoribitylaminouracil <-> NADPH + H+ + 5-Amino-6--5-phosphoribosylaminouracil  (cytosol)
   Genes: peg.5432

4. 3,4-Dihydroxy-2-butanone 4-phosphate synthase, EC 4.1.99.12
   D-Ribulose5-phosphate -> Formate + H+ + 3-4-dihydroxy-2-butanone4-phosphate  (cytosol)
   Genes: (peg.5425) or (peg.5430)

5. 6,7-Dimethyl-8-(1-D-ribityl)lumazine:6,7-dimethyl-8-(1-D-ribityl), EC 2.5.1.78
   4--1-D-Ribitylamino-5-aminouracil + 3-4-dihydroxy-2-butanone4-phosphate <-> 2 H2O + Phosphate + H+ + 6-7-Dimethyl-8--1-D-ribityllumazine  (cytosol)
   Genes: (peg.4813) or (peg.5519)

6. 6,7-Dimethyl-8-(1-D-ribityl)lumazine:6,7-dimethyl-8-(1-D-ribityl), EC 2.5.1.9
   2 6-7-Dimethyl-8--1-D-ribityllumazine -> Riboflavin + 4--1-D-Ribitylamino-5-aminouracil  (cytosol)
   Genes: peg.5431

7. ATP:riboflavin 5'-phosphotransferase, EC 2.7.1.26
   ATP + Riboflavin <-> ADP + FMN  (cytosol)
   Genes: peg.4939

8. ATP:FMN adenylyltransferase, EC 2.7.7.2
   ATP + FMN -> PPi + FAD  (cytosol)
   Genes: peg.4939